ecoli_k12_genome (kshitijtandon/fisabio-gapseq-workshop): folate transformations I
Organism: an organism or community that the file does not name
11 reactions and 7 genes.

reaction | equation | compartment | EC | gene rule | PMID
rxn00907_c0: 5,10-methylenetetrahydrofolate:NADP+ oxidoreductase | NADP + 5-10-Methylenetetrahydrofolate ⇌ NADPH + 5-10-Methenyltetrahydrofolate | cytosol | 1.5.1.5 | NP_415062.1 | -
rxn01211_c0: 5,10-Methenyltetrahydrofolate 5-hydrolase(decyclizing) | H2O + 5-10-Methenyltetrahydrofolate ⇌ H+ + 10-Formyltetrahydrofolate | cytosol | 3.5.4.9 | NP_415062.1 | -
rxn00691_c0: 10-Formyltetrahydrofolate amidohydrolase | H2O + 10-Formyltetrahydrofolate → H+ + Formate + Tetrahydrofolate | cytosol | 3.5.1.10 | NP_415748.1 | -
rxn00690_c0: Formate:tetrahydrofolate ligase (ADP-forming) | ATP + Formate + Tetrahydrofolate → Phosphate + ADP + 10-Formyltetrahydrofolate | cytosol | 6.3.4.3 | - | -
rxn00692_c0: 5,10-Methylenetetrahydrofolate:glycine hydroxymethyltransferase | H2O + Glycine + 5-10-Methylenetetrahydrofolate ⇌ L-Serine + Tetrahydrofolate | cytosol | 2.1.2.1 | NP_417046.1 | -
rxn15964_c0: 5,10-methylenetetrahydromethanopterin:glycine hydroxymethyltransferase | L-Serine + H4MPT → H2O + Glycine + 5,10-Methylenetetrahydromethanopterin | cytosol | 2.1.2.1 | NP_417046.1 | - Closed in the default model.
rxn00910_c0: 5-methyltetrahydrofolate:NADP+ oxidoreductase | H+ + NADPH + 5-10-Methylenetetrahydrofolate → NADP + 5-Methyltetrahydrofolate | cytosol | 1.5.1.20, 1.1.1.171 | NP_418376.1 | -
rxn00693_c0: 5-Methyltetrahydrofolate:L-homocysteine S-methyltransferase | Homocysteine + 5-Methyltetrahydrofolate → L-Methionine + Tetrahydrofolate | cytosol | 2.1.1.13 | NP_418443.1 | -
rxn01653_c0: 5-Formyltetrahydrofolate cyclo-ligase (ADP-forming) | ATP + 5-Formyltetrahydrofolate → Phosphate + ADP + 5-10-Methenyltetrahydrofolate | cytosol | 6.3.3.2 | NP_417387.3 | -
rxn04954_c0: 5-methyltetrahydrofolate:NAD+ oxidoreductase | H+ + NADH + 5-10-Methylenetetrahydrofolate → NAD + 5-Methyltetrahydrofolate | cytosol | 1.5.1.20, 1.1.1.171 | NP_418376.1 | -
rxn16206_c0: 5-methyltetrahydropteroyltri-L-glutamate:L-selenohomocysteine Se-methyltransferase | 5-Methyltetrahydropteroyltri-L-glutamate + Selenohomocysteine ⇌ Tetrahydropteroyltri-L-glutamate + Selenomethionine | cytosol | 2.1.1.14 | NP_418273.1 or NP_418443.1 | -

Genes: NP_415748.1, NP_417046.1, NP_418443.1, NP_415062.1, NP_418376.1, NP_417387.3, NP_418273.1